v4.1.2 (Halion1/dFBA-Y.lipo): Propanoate metabolism
Organism: Yarrowia lipolytica
23 reactions and 28 genes.

- 2-oxoglutarate + gamma-aminobutyrate => L-glutamate + succinic semialdehyde in the cytoplasm. 4-aminobutyrate transaminase (EC 2.6.1.19), encoded by YALI0E18238g. PMID 10590462. Reaction included due to bidirectional BLAST with S. cerevisiae gene, added by getModelFromHomology
- acetate + ATP + CoA => acetyl-CoA + AMP + diphosphate in the cytoplasm. acetyl-CoA synthetase (EC 6.2.1.1), encoded by YALI0F05962g. PMID 8910545. Reaction included due to bidirectional BLAST with S. cerevisiae gene, added by getModelFromHomology
- 2 acetyl-CoA => acetoacetyl-CoA + CoA in the cytoplasm. acetyl-CoA C-acetyltransferase (EC 2.3.1.9), encoded by YALI0B08536g or YALI0E11099g.
- acetyl-CoA + ATP + bicarbonate => ADP + H+ + malonyl-CoA + phosphate in the cytoplasm. acetyl-CoA carboxylase, reaction (EC 6.3.4.14), encoded by YALI0E30591g and YALI0C11407g. Reaction included due to orthology and bidirectional BLAST with S. cerevisiae gene, added by getModelFromHomology
- acetate + ATP + CoA => acetyl-CoA + AMP + diphosphate in the mitochondrion. acetyl-CoA synthetase (EC 6.2.1.1), encoded by YALI0F05962g. Reaction included due to bidirectional BLAST with S. cerevisiae gene, added by getModelFromHomology
- 2 acetyl-CoA => acetoacetyl-CoA + CoA in the mitochondrion. acetyl-CoA C-acetyltransferase (EC 2.3.1.9), encoded by YALI0B08536g or YALI0E11099g.
- acetyl-CoA + ATP + bicarbonate => ADP + H+ + phosphate + malonyl-CoA in the mitochondrion. acetyl-Coa carboxylase (EC 6.3.4.14, 6.4.1.2), encoded by YALI0C11407g. PMID 14761959. Reaction included due to bidirectional BLAST with S. cerevisiae gene, added by getModelFromHomology
- ATP + CoA + acetate => acetyl-CoA + AMP + diphosphate in the nucleus. acetyl-CoA synthetase nuclear (EC 6.2.1.1), encoded by YALI0F05962g. PMID 16857587. Reaction included due to bidirectional BLAST with S. cerevisiae gene, added by getModelFromHomology
- 2-methylcitrate <=> (2S,3R)-3-hydroxybutane-1,2,3-tricarboxylic acid in the mitochondrion. aconitase (EC 4.2.1.79), encoded by YALI0F02497g. PMID 16332871. Reaction included due to orthology and bidirectional BLAST with S. cerevisiae gene, added by getModelFromHomology
- L-glycine + NAD + THF => 5,10-methylenetetrahydrofolate + ammonium + CO2 + NADH in the mitochondrion. glycine cleavage system (EC 1.4.4.2, 1.8.1.4, 2.1.2.10), encoded by YALI0E00242g and YALI0F02849g and YALI0D20768g and YALI0A09856g. Reaction included due to orthology and bidirectional BLAST with S. cerevisiae gene, added by getModelFromHomology, manual curated grRules
- ATP + CoA + itaconate <=> ADP + itaconyl-CoA + phosphate in the mitochondrion. itaconate-CoA ligase (ADP-forming) (EC 6.2.1.5), encoded by YALI0D04741g and YALI0E24013g. PMID 9874242. Reaction included due to orthology and bidirectional BLAST with S. cerevisiae gene, added by getModelFromHomology
- H+ + methylglyoxal + NADPH => (S)-lactaldehyde + NADP(+) in the cytoplasm. L-lactaldehyde:NADP+ 1-oxidoreductase (EC 1.1.1.-, 1.1.1.21, 1.1.1.265, 1.1.1.283), encoded by YALI0B08052g or YALI0C20251g or YALI0D07062g or YALI0D07634g or YALI0D08778g or YALI0D11616g or YALI0D12386g or YALI0F09097g or YALI0F24937g. PMID 12722185.
- CoA + NAD + pyruvate => acetyl-CoA + CO2 + NADH in the mitochondrion. pyruvate dehydrogenase (EC 1.2.4.1, 1.8.1.4, 2.3.1.12), encoded by YALI0E27005g and YALI0F20702g and YALI0D20768g and YALI0B09845g and YALI0D23683g. PMID 8433986. Reaction included due to orthology and bidirectional BLAST with S. cerevisiae gene, added by getModelFromHomology, manual curated grRules
- 5,10-methenyl-THF + H2O => 5-formyltetrahydrofolic acid + H+ in the mitochondrion. tetrahydrofolate aminomethyltransferase (EC 1.4.4.2, 1.8.1.4, 2.1.2.10), encoded by YALI0E00242g and YALI0F02849g and YALI0D20768g and YALI0A09856g. Reaction included due to orthology and bidirectional BLAST with S. cerevisiae gene, added by getModelFromHomology, manual curated grRules
- H+ + L-glycine + lipoamide => CO2 + S(8)-aminomethyldihydrolipoamide in the mitochondrion. glycine-cleavage complex (lipoamide) (EC 1.4.4.2, 1.8.1.4, 2.1.2.10), encoded by YALI0E00242g and YALI0F02849g and YALI0D20768g and YALI0A09856g. Reaction included due to orthology and bidirectional BLAST with S. cerevisiae gene, added by getModelFromHomology, manual curated grRules
- S(8)-aminomethyldihydrolipoamide + THF => 5,10-methylenetetrahydrofolate + ammonium + dihydrolipoamide in the mitochondrion. glycine-cleavage system (lipoamide) (EC 1.4.4.2, 1.8.1.4, 2.1.2.10), encoded by YALI0E00242g and YALI0F02849g and YALI0D20768g and YALI0A09856g. Reaction included due to orthology and bidirectional BLAST with S. cerevisiae gene, added by getModelFromHomology, manual curated grRules
- dihydrolipoamide + NAD => H+ + lipoamide + NADH in the mitochondrion. glycine-cleavage complex (lipoamide) (EC 1.2.4.2, 1.4.4.2, 1.8.1.4, 2.1.2.10, 2.3.1.61), encoded by YALI0E00242g and YALI0F02849g and YALI0D20768g and YALI0A09856g. Reaction included due to orthology and bidirectional BLAST with S. cerevisiae gene, added by getModelFromHomology, manual curated grRules
- 2-oxoglutarate + H+ + lipoamide => CO2 + S(8)-succinyldihydrolipoamide in the mitochondrion. oxoglutarate dehydrogenase (lipoamide) (EC 1.2.4.2, 1.8.1.4, 2.3.1.61), encoded by YALI0E16929g and YALI0D20768g and YALI0E33517g. PMID 10224250. Reaction included due to bidirectional BLAST with S. cerevisiae gene, added by getModelFromHomology
- CoA + S(8)-succinyldihydrolipoamide => dihydrolipoamide + succinyl-CoA in the mitochondrion. oxoglutarate dehydrogenase (dihydrolipoamide S-succinyltransferase) (EC 1.2.4.2, 1.8.1.4, 2.3.1.61), encoded by YALI0E16929g and YALI0D20768g and YALI0E33517g. PMID 2178788. Reaction included due to bidirectional BLAST with S. cerevisiae gene, added by getModelFromHomology
- ADP + phosphate + succinyl-CoA => ATP + CoA + succinate in the mitochondrion. succinate-CoA ligase (ADP-forming) (EC 6.2.1.5), encoded by YALI0D04741g and YALI0E24013g. PMID 9874242. Reaction included due to orthology and bidirectional BLAST with S. cerevisiae gene, added by getModelFromHomology
- H+ + L-glycine + lipoylprotein => CO2 + S(8)-aminomethyldihydrolipoylprotein in the mitochondrion. glycine-cleavage complex (lipoylprotein) (EC 1.4.4.2, 1.8.1.4, 2.1.2.10), encoded by YALI0E00242g and YALI0F02849g and YALI0D20768g and YALI0A09856g. Reaction included due to orthology and bidirectional BLAST with S. cerevisiae gene, added by getModelFromHomology, manual curated grRules
- S(8)-aminomethyldihydrolipoylprotein + THF => 5,10-methylenetetrahydrofolate + ammonium + dihydrolipoylprotein in the mitochondrion. glycine-cleavage complex (lipoylprotein) (EC 1.4.4.2, 1.8.1.4, 2.1.2.10), encoded by YALI0E00242g and YALI0F02849g and YALI0D20768g and YALI0A09856g. Reaction included due to orthology and bidirectional BLAST with S. cerevisiae gene, added by getModelFromHomology, manual curated grRules
- dihydrolipoylprotein + NAD => H+ + lipoylprotein + NADH in the mitochondrion. glycine-cleavage complex (lipoylprotein) (EC 1.4.4.2, 1.8.1.4, 2.1.2.10), encoded by YALI0E00242g and YALI0F02849g and YALI0D20768g and YALI0A09856g. Reaction included due to orthology and bidirectional BLAST with S. cerevisiae gene, added by getModelFromHomology, manual curated grRules

Genes: YALI0E18238g, YALI0B08536g, YALI0E11099g, YALI0C11407g, YALI0E30591g, YALI0F05962g, YALI0F02497g, YALI0E00242g, YALI0F02849g, YALI0D20768g, YALI0A09856g, YALI0D04741g, YALI0E24013g, YALI0B08052g, YALI0C20251g, YALI0D07062g, YALI0D07634g, YALI0D08778g, YALI0D11616g, YALI0D12386g, YALI0F09097g, YALI0F24937g, YALI0E16929g, YALI0E33517g, YALI0E27005g, YALI0F20702g, YALI0B09845g, YALI0D23683g